A KEGG organism pathway
Organism: Montipora capricornis (leaf plate montipora) (Eukaryotes > Animals > other Eumetazoa > Cnidarians)
Projected from a reference pathway through KEGG orthologs, so not all of it need apply to this organism.
Only part of this genome's gene assignments is listed here. (part 8 of 9)

## Further reactions
* Putrescine <=> 4-Aminobutyraldehyde. Putrescine + Oxygen + H2O <=> 4-Aminobutyraldehyde + Ammonia + Hydrogen peroxide (R01151, EC 1.4.3.22). Catalysed by diamine oxidase: 138051283.
* 4-Aminobutyraldehyde <=> 4-Aminobutanoate. 4-Aminobutyraldehyde + NADP+ + H2O <=> 4-Aminobutanoate + NADPH + H+ (R01986, EC 1.2.1.3). Catalysed by aldehyde dehydrogenase (NAD+): 138015348, 138021933, 138034278; aldehyde dehydrogenase family 9 member A1: 138021286; aldehyde dehydrogenase family 7 member A1: 138039258.
* 4-Aminobutyraldehyde <=> 4-Aminobutanoate. 4-Aminobutyraldehyde + NAD+ + H2O <=> 4-Aminobutanoate + NADH + H+ (R02549, EC 1.2.1.3). Catalysed by aldehyde dehydrogenase (NAD+): 138015348, 138021933, 138034278; aldehyde dehydrogenase family 9 member A1: 138021286; aldehyde dehydrogenase family 7 member A1: 138039258.
* Putrescine <=> N-Acetylputrescine. Acetyl-CoA + Putrescine <=> CoA + N-Acetylputrescine (R01154, EC 2.3.1.57). Catalysed by diamine N-acetyltransferase: 138029144.
* Spermidine <=> Spermine. S-Adenosylmethioninamine + Spermidine <=> 5'-Methylthioadenosine + Spermine (R02869, EC 2.5.1.22). Catalysed by spermine synthase: 138052918.
* 5-Hydroxy-L-tryptophan <=> 5-Hydroxy-N-formylkynurenine. 5-Hydroxy-L-tryptophan + Oxygen <=> 5-Hydroxy-N-formylkynurenine (R02702, EC 1.13.11.52). Catalysed by indoleamine 2,3-dioxygenase: 138058961.
* 5-Hydroxy-N-formylkynurenine <=> 5-Hydroxykynurenine. 5-Hydroxy-N-formylkynurenine + H2O <=> 5-Hydroxykynurenine + Formate (R04911, EC 3.5.1.9). Catalysed by arylformamidase: 138051323.
* L-Noradrenaline <=> 3,4-Dihydroxymandelaldehyde. L-Noradrenaline + H2O + Oxygen <=> 3,4-Dihydroxymandelaldehyde + Ammonia + Hydrogen peroxide (R02532, EC 1.4.3.4). Catalysed by monoamine oxidase: 138016821, 138026038, 138038445.
* 3,4-Dihydroxymandelaldehyde <=> L-Adrenaline. L-Adrenaline + H2O + Oxygen <=> 3,4-Dihydroxymandelaldehyde + Methylamine + Hydrogen peroxide (R02919, EC 1.4.3.4). Catalysed by monoamine oxidase: 138016821, 138026038, 138038445.
* L-Metanephrine <=> 3-Methoxy-4-hydroxyphenylglycolaldehyde. L-Metanephrine + H2O + Oxygen <=> 3-Methoxy-4-hydroxyphenylglycolaldehyde + Hydrogen peroxide + Methylamine (R04894, EC 1.4.3.4). Catalysed by monoamine oxidase: 138016821, 138026038, 138038445.
* 3,4-Dihydroxymandelaldehyde <=> 3,4-Dihydroxyphenylethyleneglycol. 3,4-Dihydroxyphenylethyleneglycol + NAD+ <=> 3,4-Dihydroxymandelaldehyde + NADH + H+ (R04880, EC 1.1.1.1). Catalysed by S-(hydroxymethyl)glutathione dehydrogenase / alcohol dehydrogenase: 138033829.
* L-Normetanephrine <=> 3-Methoxy-4-hydroxyphenylglycolaldehyde. L-Normetanephrine + H2O + Oxygen <=> 3-Methoxy-4-hydroxyphenylglycolaldehyde + Ammonia + Hydrogen peroxide (R04893, EC 1.4.3.4). Catalysed by monoamine oxidase: 138016821, 138026038, 138038445.
* 3'-Phosphoadenylyl sulfate <=> Adenylyl sulfate. 3'-Phosphoadenylyl sulfate + H2O <=> Adenylyl sulfate + Orthophosphate (R00508, EC 3.1.3.7). Catalysed by 3'(2'), 5'-bisphosphate nucleotidase: 138027913; Golgi-resident PAP phosphatase: 138047224.
* D-Galactose <=> Galactitol. D-Galactose + NADH + H+ <=> Galactitol + NAD+ (R01093, EC 1.1.1.21). Catalysed by aldehyde reductase: 138050746, 138052908, 138052910.
* D-Galactose <=> Galactitol. D-Galactose + NADPH + H+ <=> Galactitol + NADP+ (R01095, EC 1.1.1.21). Catalysed by aldehyde reductase: 138050746, 138052908, 138052910.
* Lactose <=> alpha-D-Glucose + D-Galactose. Lactose + H2O <=> alpha-D-Glucose + D-Galactose (R01678, EC 3.2.1.23). Catalysed by beta-galactosidase: 138015771, 138037149.
* 1-Alkyl-2-acylglycerol <=> 1-Alkyl-2-acylglycerophosphoethanolamine. CDP-ethanolamine + 1-Alkyl-2-acylglycerol <=> CMP + 1-Alkyl-2-acylglycerophosphoethanolamine (R06364, EC 2.7.8.1). Catalysed by ethanolaminephosphotransferase: 138045258; choline/ethanolamine phosphotransferase: 138013986, 138014257, 138059407.
* sn-Glycerol 3-phosphate <=> Glycerone phosphate. sn-Glycerol 3-phosphate + NAD+ <=> Glycerone phosphate + NADH + H+ (R00842, EC 1.1.1.8). Catalysed by glycerol-3-phosphate dehydrogenase (NAD+): 138042278.
* sn-Glycerol 3-phosphate <=> Glycerol. ATP + Glycerol <=> ADP + sn-Glycerol 3-phosphate (R00847, EC 2.7.1.30). Catalysed by glycerol kinase: 138030217.
* sn-Glycerol 3-phosphate <=> Glycerone phosphate. sn-Glycerol 3-phosphate + FAD <=> Glycerone phosphate + FADH2 (R00848, EC 1.1.5.3). Catalysed by glycerol-3-phosphate dehydrogenase: 138049240.
* Acylglycerone phosphate <=> O-Alkylglycerone phosphate. Acylglycerone phosphate + Long-chain alcohol <=> O-Alkylglycerone phosphate + Long-chain acid anion (R04311, EC 2.5.1.26). Catalysed by alkyldihydroxyacetonephosphate synthase: 138059404, 138059789.
* 1-Alkyl-2-acetyl-sn-glycerol <=> 2-Acetyl-1-alkyl-sn-glycero-3-phosphocholine. CDP-choline + 1-Alkyl-2-acetyl-sn-glycerol <=> CMP + 2-Acetyl-1-alkyl-sn-glycero-3-phosphocholine (R04321, EC 2.7.8.2). Catalysed by choline/ethanolamine phosphotransferase: 138013986, 138014257, 138059407.
* 2-Acetyl-1-alkyl-sn-glycero-3-phosphocholine <=> 1-Organyl-2-lyso-sn-glycero-3-phosphocholine. Acetyl-CoA + 1-Organyl-2-lyso-sn-glycero-3-phosphocholine <=> CoA + 2-Acetyl-1-alkyl-sn-glycero-3-phosphocholine (R03437, EC 2.3.1.67). Catalysed by lysophosphatidylcholine acyltransferase / lyso-PAF acetyltransferase: 138018529, 138019815.
* 1-Organyl-2-lyso-sn-glycero-3-phosphocholine <=> 1-Radyl-2-acyl-sn-glycero-3-phosphocholine. Acyl-CoA + 1-Organyl-2-lyso-sn-glycero-3-phosphocholine <=> CoA + 1-Radyl-2-acyl-sn-glycero-3-phosphocholine (R03438, EC 2.3.1.23). Catalysed by lysophosphatidylcholine acyltransferase / lyso-PAF acetyltransferase: 138018529, 138019815.
* 1-Organyl-2-lyso-sn-glycero-3-phosphocholine <=> 1-Radyl-2-acyl-sn-glycero-3-phosphocholine. 1-Radyl-2-acyl-sn-glycero-3-phosphocholine + H2O <=> 1-Organyl-2-lyso-sn-glycero-3-phosphocholine + Carboxylate (R07387, EC 3.1.1.4). Catalysed by secretory phospholipase A2: 138018436, 138021417, 138021418, 138029850, 138038117, 138041153, 138041154, 138041155, 138041199, 138042326, 138042329; cytosolic phospholipase A2: 138045122, 138060814; calcium-independent phospholipase A2: 138015748.
* 2-Acetyl-1-alkyl-sn-glycero-3-phosphocholine <=> 1-Organyl-2-lyso-sn-glycero-3-phosphocholine. 2-Acetyl-1-alkyl-sn-glycero-3-phosphocholine + H2O <=> 1-Organyl-2-lyso-sn-glycero-3-phosphocholine + Acetate (R04452, EC 3.1.1.47). Catalysed by platelet-activating factor acetylhydrolase: 138033761; platelet-activating factor acetylhydrolase IB subunit alpha: 138046990; platelet-activating factor acetylhydrolase IB subunit beta/gamma: 138028286.
* 1,2-Diacyl-sn-glycerol <=> Phosphatidate. ATP + 1,2-Diacyl-sn-glycerol <=> ADP + Phosphatidate (R02240, EC 2.7.1.107). Catalysed by diacylglycerol kinase (ATP): 138028900, 138029320, 138032558, 138036996, 138043174, 138058930.
* N-Acetyl-D-glucosamine 6-phosphate <=> D-Glucosamine 6-phosphate. N-Acetyl-D-glucosamine 6-phosphate + H2O <=> D-Glucosamine 6-phosphate + Acetate (R02059, EC 3.5.1.25). Catalysed by N-acetylglucosamine-6-phosphate deacetylase: 138015294.
* 3-(Methylthio)propanoate <=> 1,2-Dihydroxy-5-(methylthio)pent-1-en-3-one. 1,2-Dihydroxy-5-(methylthio)pent-1-en-3-one + Oxygen <=> 3-(Methylthio)propanoate + Formate + CO (R07363, EC 1.13.11.53). Catalysed by 1,2-dihydroxy-3-keto-5-methylthiopentene dioxygenase: 138032242.
* Phytic acid <=> 1-Diphosinositol pentakisphosphate. ATP + Phytic acid <=> ADP + 1-Diphosinositol pentakisphosphate (R05799, EC 2.7.4.24). Catalysed by inositol-hexakisphosphate/diphosphoinositol-pentakisphosphate 1-kinase: 138042381.
* 1-Diphosinositol pentakisphosphate <=> 1D-myo-Inositol 1,5-bis(diphosphate) 2,3,4,6-tetrakisphosphate. ATP + 1-Diphosinositol pentakisphosphate <=> ADP + 1D-myo-Inositol 1,5-bis(diphosphate) 2,3,4,6-tetrakisphosphate (R10548, EC 2.7.4.21). Catalysed by inositol-hexakisphosphate 5-kinase: 138029665.
* Phytic acid <=> 5-PP-InsP5. ATP + Phytic acid <=> ADP + 5-PP-InsP5 (R09087, EC 2.7.4.21). Catalysed by inositol-hexakisphosphate 5-kinase: 138029665.
* 5-PP-InsP5 <=> 1D-myo-Inositol 1,5-bis(diphosphate) 2,3,4,6-tetrakisphosphate. ATP + 5-PP-InsP5 <=> ADP + 1D-myo-Inositol 1,5-bis(diphosphate) 2,3,4,6-tetrakisphosphate (R08964, EC 2.7.4.24). Catalysed by inositol-hexakisphosphate/diphosphoinositol-pentakisphosphate 1-kinase: 138042381.
* 1-Acylglycerol <=> 1-Acyl-sn-glycerol 3-phosphate. ATP + 1-Acylglycerol <=> ADP + 1-Acyl-sn-glycerol 3-phosphate (R02757, EC 2.7.1.94). Catalysed by acylglycerol kinase: 138015197.
* 1-Acylglycerol <=> 1,2-Diacyl-sn-glycerol. Acyl-CoA + 1-Acylglycerol <=> CoA + 1,2-Diacyl-sn-glycerol (R03755, EC 2.3.1.22). Catalysed by 2-acylglycerol O-acyltransferase 2: 138028728; 2-acylglycerol O-acyltransferase 1: 138028729.
* 1-Acylglycerol <=> 1,2-Diacyl-sn-glycerol. 2,3-Dehydroacyl-CoA + 1-Acylglycerol <=> CoA + 1,2-Diacyl-sn-glycerol (R03756, EC 2.3.1.22). Catalysed by 2-acylglycerol O-acyltransferase 2: 138028728; 2-acylglycerol O-acyltransferase 1: 138028729.
* Globotriaosylceramide <=> Globoside. H2O + Globoside <=> N-Acetyl-D-galactosamine + Globotriaosylceramide (R05963, EC 3.2.1.52). Catalysed by hexosaminidase: 138019852, 138032501.
* GM2 <=> GM1. GM1 + H2O <=> GM2 + D-Galactose (R06010, EC 3.2.1.23). Catalysed by beta-galactosidase: 138015771, 138037149.
* GM3 <=> GM2. GM2 + H2O <=> GM3 + N-Acetyl-D-galactosamine (R06004, EC 3.2.1.52). Catalysed by hexosaminidase: 138019852, 138032501.
* Phosphatidylethanolamine <=> Phosphatidate. Phosphatidylethanolamine + H2O <=> Ethanolamine + Phosphatidate (R02051, EC 3.1.4.4). Catalysed by phospholipase D1/2: 138019394, 138032308, 138042771; phospholipase D3/4: 138022843.
* Phosphatidylethanolamine <=> Phosphatidylserine. Phosphatidylethanolamine + L-Serine <=> Phosphatidylserine + Ethanolamine (R07376, EC 2.7.8.29). Catalysed by phosphatidylserine synthase 2: 138014235.
* CDP-diacylglycerol <=> Phosphatidylglycerophosphate. CDP-diacylglycerol + sn-Glycerol 3-phosphate <=> CMP + Phosphatidylglycerophosphate (R01801, EC 2.7.8.5). Catalysed by CDP-diacylglycerol---glycerol-3-phosphate 3-phosphatidyltransferase: 138014602, 138059493.
* CDP-diacylglycerol + Phosphatidylglycerol <=> Cardiolipin. Phosphatidylglycerol + CDP-diacylglycerol <=> Cardiolipin + CMP (R02030, EC 2.7.8.41). Catalysed by cardiolipin synthase (CMP-forming): 138026802.
* D-Glucose 6-phosphate <=> D-Glucose. ATP + D-Glucose <=> ADP + D-Glucose 6-phosphate (R00299, EC 2.7.1.1). Catalysed by hexokinase: 138044115.
* D-Glucose 6-phosphate <=> D-Fructose 6-phosphate (R00771, EC 5.3.1.9). Catalysed by glucose-6-phosphate isomerase: 138018534.
* D-Glucose 6-phosphate <=> 1D-myo-Inositol 3-phosphate (R07324, EC 5.5.1.4). Catalysed by myo-inositol-1-phosphate synthase: 138026440.
* Lactosylceramide <=> Glucosylceramide. Lactosylceramide + H2O <=> Glucosylceramide + D-Galactose (R03355, EC 3.2.1.23). Catalysed by beta-galactosidase: 138015771, 138037149.
* Lactosylceramide <=> Lactosylceramide sulfate. 3'-Phosphoadenylyl sulfate + Lactosylceramide <=> Adenosine 3',5'-bisphosphate + Lactosylceramide sulfate (R12960, EC 2.8.2.11). Catalysed by galactosylceramide sulfotransferase: 138019525, 138019717, 138030186, 138052088, 138052099, 138057970.
* Lactosylceramide sulfate <=> Gangliotriaosylceramide-II3 sulfate. Gangliotriaosylceramide-II3 sulfate + H2O <=> Lactosylceramide sulfate + N-Acetyl-D-galactosamine (R12963, EC 3.2.1.52). Catalysed by hexosaminidase: 138019852, 138032501.
* Glutathione <=> Cys-Gly. Glutathione + H2O <=> Cys-Gly + L-Glutamate (R00494, EC 3.4.19.13). Catalysed by gamma-glutamyltranspeptidase / glutathione hydrolase: 138059701; gamma-glutamyltranspeptidase / glutathione hydrolase / leukotriene-C4 hydrolase: 138022876, 138045538.
* Cys-Gly <=> Glycine + L-Cysteine. Cys-Gly + H2O <=> L-Cysteine + Glycine (R00899, EC 3.4.11.1, 3.4.11.2). Catalysed by leucyl aminopeptidase: 138043655; aminopeptidase N: 138042378; cytosol aminopeptidase: 138043376.
* Glutathione <=> (5-L-Glutamyl)-L-amino acid. Glutathione + L-Amino acid <=> Cys-Gly + (5-L-Glutamyl)-L-amino acid (R01262, EC 2.3.2.2). Catalysed by gamma-glutamyltranspeptidase / glutathione hydrolase: 138059701; gamma-glutamyltranspeptidase / glutathione hydrolase / leukotriene-C4 hydrolase: 138022876, 138045538.
* Glutathione <=> R-S-Glutathione. RX + Glutathione <=> Halide + R-S-Glutathione (R03522, EC 2.5.1.18). Catalysed by glutathione S-transferase kappa 1: 138051299; glutathione S-transferase P: 138024156.
* R-S-Glutathione <=> R-S-Cysteinylglycine. R-S-Glutathione + H2O <=> R-S-Cysteinylglycine + L-Glutamate (R03916, EC 2.3.2.2). Catalysed by gamma-glutamyltranspeptidase / glutathione hydrolase: 138059701; gamma-glutamyltranspeptidase / glutathione hydrolase / leukotriene-C4 hydrolase: 138022876, 138045538.
* R-S-Cysteinylglycine <=> S-Substituted L-cysteine. R-S-Cysteinylglycine + H2O <=> S-Substituted L-cysteine + Glycine (R04951, EC 3.4.11.1, 3.4.11.2). Catalysed by leucyl aminopeptidase: 138043655; aminopeptidase N: 138042378; cytosol aminopeptidase: 138043376.
* S-Substituted L-cysteine <=> S-Substituted N-acetyl-L-cysteine. Acetyl-CoA + S-Substituted L-cysteine <=> CoA + S-Substituted N-acetyl-L-cysteine (R04950, EC 2.3.1.80). Catalysed by N-acetyltransferase 8: 138032424, 138033238, 138056779.
* Glutathione disulfide <=> Glutathione. 2 Glutathione + NADP+ <=> Glutathione disulfide + NADPH + H+ (R00115, EC 1.8.1.7). Catalysed by glutathione reductase (NADPH): 138029247.
* Glutathione <=> 5-Oxoproline + Cys-Gly. Glutathione <=> Cys-Gly + 5-Oxoproline (R11861, EC 4.3.2.7). Catalysed by glutathione-specific gamma-glutamylcyclotransferase: 138027181.
* Glutathione disulfide <=> Glutathione. Hydrogen peroxide + 2 Glutathione <=> Glutathione disulfide + 2 H2O (R00274, EC 1.11.1.9). Catalysed by glutathione peroxidase: 138023739.
* Glutathione disulfide <=> Glutathione. Insulin + 2 Glutathione <=> Reduced insulin + Glutathione disulfide (R02824, EC 1.8.4.2). Catalysed by protein-disulfide reductase (glutathione): 138022875.
* Glutathione disulfide <=> Glutathione. Protein dithiol + Glutathione disulfide <=> Protein disulfide + 2 Glutathione (R03915, EC 1.8.4.2). Catalysed by protein-disulfide reductase (glutathione): 138022875.
* Glutathione disulfide <=> Glutathione. 2 Glutathione + ROOH <=> Glutathione disulfide + H2O + ROH (R12578, EC 1.11.1.27). Catalysed by peroxiredoxin 6: 138027488.
* nLc6Cer <=> (Gal)3 (Glc)1 (GlcNAc)3 (Cer)1. UDP-N-acetyl-D-glucosamine + nLc6Cer <=> UDP + G00077 (R06189, EC 2.4.1.150). Catalysed by N-acetyllactosaminide beta-1,6-N-acetylglucosaminyltransferase: 138022797, 138023331, 138023381, 138023397, 138023558, 138035502, 138038894, 138038895, 138038946, 138045815, 138045873, 138048864, 138048865.
* IV2Fuc-nLc4Cer <=> III3,IV2Fuc-nLc4Cer. GDP-L-fucose + IV2Fuc-nLc4Cer <=> GDP + III3,IV2Fuc-nLc4Cer (R06095, EC 2.4.1.-). Catalysed by galactoside alpha-1,3-fucosyltransferase 4: 138023957, 138024457, 138049161, 138052439.
* Paragloboside <=> III3Fuc-nLc4Cer. GDP-L-fucose + Paragloboside <=> GDP + III3Fuc-nLc4Cer (R06025, EC 2.4.1.-). Catalysed by galactoside alpha-1,3-fucosyltransferase 4: 138023957, 138024457, 138049161, 138052439.
* L-Fucose <=> L-Fucono-1,5-lactone. L-Fucose + NAD+ <=> L-Fucono-1,5-lactone + NADH + H+ (R08926, EC 1.1.1.122). Catalysed by D-threo-aldose 1-dehydrogenase: 138019645.
* Dolichyl diphosphate <=> Dolichyl phosphate. Dolichyl diphosphate + H2O <=> Dolichyl phosphate + Orthophosphate (R01004, EC 3.6.1.43). Catalysed by dolichyldiphosphatase: 138031541.
* Peptide <=> L-Proline. Peptide + H2O <=> L-Proline + Peptide (R00135, EC 3.4.11.5). Catalysed by cytosol aminopeptidase: 138043376.
* P1,P3-Bis(5'-adenosyl) triphosphate <=> ADP. P1,P3-Bis(5'-adenosyl) triphosphate + H2O <=> ADP + AMP (R00187, EC 3.6.1.29). Catalysed by bis(5'-adenosyl)-triphosphatase: 138046753; ectonucleotide pyrophosphatase/phosphodiesterase family member 4: 138049028.
* L-Asparagine <=> L-Aspartate. L-Asparagine + H2O <=> L-Aspartate + Ammonia (R00485, EC 3.5.1.1). Catalysed by L-asparaginase / beta-aspartyl-peptidase: 138019889.
* ITP <=> IDP. ITP + H2O <=> IDP + Orthophosphate (R00719, EC 3.6.1.5). Catalysed by apyrase: 138028704, 138029572, 138043107.
* IDP <=> IMP. IDP + H2O <=> IMP + Orthophosphate (R00961, EC 3.6.1.5, 3.6.1.6). Catalysed by apyrase: 138028704, 138029572, 138043107; ectonucleoside triphosphate diphosphohydrolase 5/6: 138049482; soluble calcium-activated nucleotidase 1: 138060758; ectonucleoside triphosphate diphosphohydrolase 4: 138043867.
* ITP <=> IMP. ITP + H2O <=> IMP + Diphosphate (R00720, EC 3.6.1.66). Catalysed by XTP/dITP diphosphohydrolase: 138020609.
* ITP <=> IDP. ATP + IDP <=> ADP + ITP (R00722, EC 2.7.4.6). Catalysed by nucleoside-diphosphate kinase: 138015587, 138029393, 138045386; adenylate/nucleoside-diphosphate kinase: 138052734.
* Ethanol <=> Acetaldehyde. Ethanol + NADP+ <=> Acetaldehyde + NADPH + H+ (R00746, EC 1.1.1.2). Catalysed by alcohol dehydrogenase (NADP+): 138025014, 138052912.
* Ethanol <=> Acetaldehyde. Ethanol + NAD+ <=> Acetaldehyde + NADH + H+ (R00754, EC 1.1.1.1). Catalysed by S-(hydroxymethyl)glutathione dehydrogenase / alcohol dehydrogenase: 138033829.
* D-Sorbitol <=> D-Fructose. D-Sorbitol + NAD+ <=> D-Fructose + NADH + H+ (R00875, EC 1.1.1.14). Catalysed by L-iditol 2-dehydrogenase: 138052869.
* P1,P4-Bis(5'-uridyl) tetraphosphate <=> UTP. P1,P4-Bis(5'-uridyl) tetraphosphate + H2O <=> UTP + UMP (R00969, EC 3.6.1.17). Catalysed by bis(5'-nucleosidyl)-tetraphosphatase: 138032710.
* Dolichyl phosphate D-mannose <=> GDP-mannose + Dolichyl phosphate. GDP-mannose + Dolichyl phosphate <=> GDP + Dolichyl phosphate D-mannose (R01009, EC 2.4.1.83). Catalysed by dolichol-phosphate mannosyltransferase: 138021991; dolichol phosphate-mannose biosynthesis regulatory protein: 138021489, 138021497; dolichol-phosphate mannosyltransferase subunit 3: 138056662.
* D-Ribose <=> D-Ribose 5-phosphate. ATP + D-Ribose <=> ADP + D-Ribose 5-phosphate (R01051, EC 2.7.1.15). Catalysed by ribokinase: 138052067.
* ADP-ribose <=> D-Ribose 5-phosphate. ADP-ribose + H2O <=> AMP + D-Ribose 5-phosphate (R01054, EC 3.6.1.13, 3.6.1.53). Catalysed by manganese-dependent ADP-ribose/CDP-alcohol diphosphatase: 138052102; ADP-ribose diphosphatase: 138047188.
* P1,P4-Bis(5'-guanosyl) tetraphosphate <=> GTP. P1,P4-Bis(5'-guanosyl) tetraphosphate + H2O <=> GTP + GMP (R01232, EC 3.6.1.17). Catalysed by bis(5'-nucleosidyl)-tetraphosphatase: 138032710.
* 2-Oxosuccinamate <=> Oxaloacetate. 2-Oxosuccinamate + H2O <=> Oxaloacetate + Ammonia (R00348, EC 3.5.1.3). Catalysed by omega-amidase: 138028787.
* Acyl-[acyl-carrier protein] <=> trans-2,3-Dehydroacyl-[acyl-carrier protein]. Acyl-[acyl-carrier protein] + NADP+ <=> trans-2,3-Dehydroacyl-[acyl-carrier protein] + NADPH + H+ (R01404, EC 1.3.1.-). Catalysed by fatty acid synthase, animal type: 138014432; mitochondrial enoyl-[acyl-carrier protein] reductase / trans-2-enoyl-CoA reductase: 138045683.
* D-Xylose <=> Xylitol. Xylitol + NADP+ <=> D-Xylose + NADPH + H+ (R01431, EC 1.1.1.21). Catalysed by aldehyde reductase: 138050746, 138052908, 138052910.
* D-Xylose <=> D-Xylulose (R01432, EC 5.3.1.5). Catalysed by xylose isomerase: 138045139.
* Cob(I)alamin <=> Cobamide coenzyme. ATP + Cob(I)alamin <=> Triphosphate + Cobamide coenzyme (R01492, EC 2.5.1.17). Catalysed by cob(I)alamin adenosyltransferase: 138045721.
* Deoxycytidine <=> dCMP. dCMP + H2O <=> Deoxycytidine + Orthophosphate (R01664, EC 3.1.3.5, 3.1.3.89). Catalysed by 5'-nucleotidase: 138018846, 138043270; 5'-deoxynucleotidase: 138038124; 5'-nucleotidase: 138052895.
* Pyridoxal <=> Pyridoxamine. Pyridoxamine + H2O + Oxygen <=> Pyridoxal + Ammonia + Hydrogen peroxide (R01710, EC 1.4.3.5). Catalysed by pyridoxamine 5'-phosphate oxidase: 138044396.
* Pyridoxal <=> Pyridoxine. Pyridoxine + Oxygen <=> Pyridoxal + Hydrogen peroxide (R01711, EC 1.4.3.5). Catalysed by pyridoxamine 5'-phosphate oxidase: 138044396.
* D-Sorbitol <=> alpha-D-Glucose. D-Sorbitol + NADP+ <=> alpha-D-Glucose + NADPH + H+ (R01787, EC 1.1.1.21). Catalysed by aldehyde reductase: 138050746, 138052908, 138052910.
* Sedoheptulose <=> Sedoheptulose 7-phosphate. ATP + Sedoheptulose <=> ADP + Sedoheptulose 7-phosphate (R01844, EC 2.7.1.14). Catalysed by sedoheptulokinase: 138045998.
* D-Glucosamine <=> D-Glucosamine 6-phosphate. ATP + D-Glucosamine <=> ADP + D-Glucosamine 6-phosphate (R01961, EC 2.7.1.1). Catalysed by hexokinase: 138044115.
* Histamine <=> Imidazole-4-acetaldehyde. Histamine + Oxygen + H2O <=> Imidazole-4-acetaldehyde + Ammonia + Hydrogen peroxide (R02150, EC 1.4.3.22). Catalysed by diamine oxidase: 138051283.
* Imidazole-4-acetaldehyde <=> Imidazole-4-acetate. Imidazole-4-acetaldehyde + NAD+ + H2O <=> Imidazole-4-acetate + NADH + H+ (R04065, EC 1.2.1.3). Catalysed by aldehyde dehydrogenase (NAD+): 138015348, 138021933, 138034278; aldehyde dehydrogenase family 9 member A1: 138021286; aldehyde dehydrogenase family 7 member A1: 138039258.
* Histamine <=> N-Methylhistamine. S-Adenosyl-L-methionine + Histamine <=> S-Adenosyl-L-homocysteine + N-Methylhistamine (R02155, EC 2.1.1.8). Catalysed by histamine N-methyltransferase: 138015730, 138015742.
* N-Methylhistamine <=> Methylimidazole acetaldehyde. N-Methylhistamine + H2O + Oxygen <=> Methylimidazole acetaldehyde + Ammonia + Hydrogen peroxide (R04674, EC 1.4.3.22, 1.4.3.4). Catalysed by monoamine oxidase: 138016821, 138026038, 138038445; diamine oxidase: 138051283.
* 5alpha-Pregnane-3,20-dione <=> Progesterone. 5alpha-Pregnane-3,20-dione + NADP+ <=> Progesterone + NADPH + H+ (R02208, EC 1.3.1.22). Catalysed by 3-oxo-5-alpha-steroid 4-dehydrogenase 1: 138027192; 3-oxo-5-alpha-steroid 4-dehydrogenase 3 / polyprenol reductase: 138021347.
* Prostaglandin F2alpha <=> Prostaglandin H2. Prostaglandin H2 + NADPH + H+ <=> Prostaglandin F2alpha + NADP+ (R02264, EC 1.1.1.-). Catalysed by 9,11-endoperoxide prostaglandin H2 reductase: 138047345.
* Arachidonate <=> Phosphatidylcholine. Phosphatidylcholine + H2O <=> 1-Acyl-sn-glycero-3-phosphocholine + Arachidonate (R01317, EC 3.1.1.4). Catalysed by secretory phospholipase A2: 138018436, 138021417, 138021418, 138029850, 138038117, 138041153, 138041154, 138041155, 138041199, 138042326, 138042329; cytosolic phospholipase A2: 138045122, 138060814; calcium-independent phospholipase A2: 138015748.
* Thromboxane A2 <=> Prostaglandin H2. Prostaglandin H2 <=> Thromboxane A2 (R02268, EC 5.3.99.5). Catalysed by thromboxane-A synthase: 138041535, 138056361.
* Nicotinamide-beta-riboside <=> Nicotinamide. Nicotinamide-beta-riboside + Orthophosphate <=> Nicotinamide + alpha-D-Ribose 1-phosphate (R02294, EC 2.4.2.1). Catalysed by purine-nucleoside phosphorylase: 138019134.
* Nicotinamide-beta-riboside <=> Nicotinamide D-ribonucleotide. Nicotinamide D-ribonucleotide + H2O <=> Nicotinamide-beta-riboside + Orthophosphate (R02323, EC 3.1.3.5). Catalysed by 5'-nucleotidase: 138018846, 138043270; 5'-nucleotidase: 138052895.
* Nicotinamide D-ribonucleotide <=> NAD+. NAD+ + H2O <=> AMP + Nicotinamide D-ribonucleotide (R00103, EC 3.6.1.9). Catalysed by ectonucleotide pyrophosphatase/phosphodiesterase family member 1/3: 138025077.
* Nicotinamide D-ribonucleotide <=> NAD+. ATP + Nicotinamide D-ribonucleotide <=> Diphosphate + NAD+ (R00137, EC 2.7.7.1, 2.7.7.18). Catalysed by nicotinamide mononucleotide adenylyltransferase: 138043623.
* Bilirubin <=> Bilirubin beta-diglucuronide. 2 UDP-glucuronate + Bilirubin <=> 2 UDP + Bilirubin beta-diglucuronide (R02389, EC 2.4.1.17). Catalysed by glucuronosyltransferase: 138022839, 138025865, 138032884, 138042669, 138049433, 138049461, 138049462.
* Bilirubin <=> Biliverdin. Bilirubin + NAD+ <=> Biliverdin + NADH + H+ (R02391, EC 1.3.1.24). Catalysed by biliverdin reductase: 138022401.
* Bilirubin <=> Biliverdin. Bilirubin + NADP+ <=> Biliverdin + NADPH + H+ (R02393, EC 1.3.1.24). Catalysed by biliverdin reductase: 138022401.
* Cysteamine <=> Hypotaurine. Cysteamine + Oxygen <=> Hypotaurine (R02467, EC 1.13.11.19). Catalysed by cysteamine dioxygenase: 138047616.
* Deoxycytidine <=> Deoxyuridine. Deoxycytidine + H2O <=> Deoxyuridine + Ammonia (R02485, EC 3.5.4.5). Catalysed by cytidine deaminase: 138017324.
* Deoxyuridine <=> dUMP. ATP + Deoxyuridine <=> ADP + dUMP (R02099, EC 2.7.1.21). Catalysed by thymidine kinase: 138018522.
* Deoxyuridine <=> dUMP. dUMP + H2O <=> Deoxyuridine + Orthophosphate (R02102, EC 3.1.3.5, 3.1.3.89). Catalysed by 5'-nucleotidase: 138018846, 138043270; 5'-deoxynucleotidase: 138038124; 5'-nucleotidase: 138052895.
* Deoxyuridine <=> Uracil. Deoxyuridine + Orthophosphate <=> Uracil + 2-Deoxy-D-ribose 1-phosphate (R02484, EC 2.4.2.3, 2.4.2.4, 2.4.2.1). Catalysed by uridine phosphorylase: 138047657; thymidine phosphorylase: 138040859; purine-nucleoside phosphorylase: 138019134.
* (R)-Lactaldehyde <=> Methylglyoxal. (R)-Lactaldehyde + NAD+ <=> Methylglyoxal + NADH + H+ (R02527, EC 1.1.1.79). Catalysed by glyoxylate/hydroxypyruvate reductase: 138021715.
* Prostaglandin E2 <=> Prostaglandin H2. Prostaglandin H2 <=> Prostaglandin E2 (R02265, EC 5.3.99.3). Catalysed by microsomal prostaglandin-E synthase 2: 138018316, 138018370; cytosolic prostaglandin-E synthase: 138043729.
* N-Trimethyl-2-aminoethylphosphonate <=> CMP-N-trimethyl-2-aminoethylphosphonate. CTP + N-Trimethyl-2-aminoethylphosphonate <=> Diphosphate + CMP-N-trimethyl-2-aminoethylphosphonate (R02590, EC 2.7.7.15). Catalysed by choline-phosphate cytidylyltransferase: 138028360.
* CMP-N-trimethyl-2-aminoethylphosphonate <=> Diacylglyceryl-N-trimethyl-2-aminoethylphosphonate. CMP-N-trimethyl-2-aminoethylphosphonate + 1,2-Diacyl-sn-glycerol <=> CMP + Diacylglyceryl-N-trimethyl-2-aminoethylphosphonate (R04922, EC 2.7.8.2). Catalysed by choline/ethanolamine phosphotransferase: 138013986, 138014257, 138059407.
* beta-D-Fructose 2,6-bisphosphate <=> beta-D-Fructose 6-phosphate. beta-D-Fructose 2,6-bisphosphate + H2O <=> beta-D-Fructose 6-phosphate + Orthophosphate (R02731, EC 3.1.3.46). Catalysed by 6-phosphofructo-2-kinase / fructose-2,6-biphosphatase 3: 138022206; fructose-2,6-bisphosphatase: 138042338.
* beta-D-Fructose 6-phosphate <=> alpha-D-Glucose 6-phosphate. alpha-D-Glucose 6-phosphate <=> beta-D-Fructose 6-phosphate (R02740, EC 5.3.1.9). Catalysed by glucose-6-phosphate isomerase: 138018534.
* 2-Deoxy-D-ribose 1-phosphate <=> 2-Deoxy-D-ribose 5-phosphate (R02749, EC 5.4.2.7). Catalysed by phosphoglucomutase / phosphopentomutase: 138015682.
* 2-Deoxy-D-ribose 5-phosphate <=> D-Glyceraldehyde 3-phosphate. 2-Deoxy-D-ribose 5-phosphate <=> D-Glyceraldehyde 3-phosphate + Acetaldehyde (R01066, EC 4.1.2.4). Catalysed by deoxyribose-phosphate aldolase: 138036763.
* 2-Deoxy-D-ribose 5-phosphate <=> Deoxyribose. 2-Deoxy-D-ribose 5-phosphate + ADP <=> Deoxyribose + ATP (R02750, EC 2.7.1.15). Catalysed by ribokinase: 138052067.
* 3-Oxoacyl-[acyl-carrier protein] <=> (3R)-3-Hydroxyacyl-[acyl-carrier protein]. (3R)-3-Hydroxyacyl-[acyl-carrier protein] + NADP+ <=> 3-Oxoacyl-[acyl-carrier protein] + NADPH + H+ (R02767, EC 1.1.1.-). Catalysed by carbonyl reductase 4 / 3-oxoacyl-[acyl-carrier protein] reductase beta subunit: 138045799.
* (3R)-3-Hydroxyacyl-[acyl-carrier protein] <=> trans-2,3-Dehydroacyl-[acyl-carrier protein]. (3R)-3-Hydroxyacyl-[acyl-carrier protein] <=> trans-2,3-Dehydroacyl-[acyl-carrier protein] + H2O (R10208, EC 4.2.1.-). Catalysed by 3-hydroxyacyl-thioester dehydratase, animal type: 138026579.
* P1,P4-Bis(5'-xanthosyl) tetraphosphate <=> XTP. P1,P4-Bis(5'-xanthosyl) tetraphosphate + H2O <=> XTP + Xanthosine 5'-phosphate (R02805, EC 3.6.1.17). Catalysed by bis(5'-nucleosidyl)-tetraphosphatase: 138032710.
* XTP <=> Xanthosine 5'-phosphate. XTP + H2O <=> Xanthosine 5'-phosphate + Diphosphate (R02720, EC 3.6.1.66). Catalysed by XTP/dITP diphosphohydrolase: 138020609.
* 5-Hydroxyindoleacetaldehyde <=> Serotonin. Serotonin + H2O + Oxygen <=> 5-Hydroxyindoleacetaldehyde + Ammonia + Hydrogen peroxide (R02908, EC 1.4.3.4). Catalysed by monoamine oxidase: 138016821, 138026038, 138038445.
* Pantetheine <=> Pantetheine 4'-phosphate. ATP + Pantetheine <=> ADP + Pantetheine 4'-phosphate (R02971, EC 2.7.1.33). Catalysed by type II pantothenate kinase: 138043511.
* Pantetheine <=> Pantothenate. Pantetheine + H2O <=> Pantothenate + Cysteamine (R02973, EC 3.5.1.92). Catalysed by pantetheine hydrolase: 138042824.
* Leukotriene B4 <=> Leukotriene A4. Leukotriene A4 + H2O <=> Leukotriene B4 (R03057, EC 3.3.2.6). Catalysed by leukotriene-A4 hydrolase: 138057377.
* 3-Mercaptolactate <=> Mercaptopyruvate. 3-Mercaptolactate + NAD+ <=> Mercaptopyruvate + NADH + H+ (R03104, EC 1.1.1.27). Catalysed by L-lactate dehydrogenase: 138015995, 138016436.
* 4-Trimethylammoniobutanal <=> 4-Trimethylammoniobutanoate. 4-Trimethylammoniobutanal + NAD+ + H2O <=> 4-Trimethylammoniobutanoate + NADH + H+ (R03283, EC 1.2.1.3, 1.2.1.47). Catalysed by aldehyde dehydrogenase (NAD+): 138015348, 138021933, 138034278; aldehyde dehydrogenase family 9 member A1: 138021286; aldehyde dehydrogenase family 7 member A1: 138039258.
* 4-Trimethylammoniobutanoate <=> Carnitine. 4-Trimethylammoniobutanoate + 2-Oxoglutarate + Oxygen <=> Carnitine + Succinate + CO2 (R02397, EC 1.14.11.1). Catalysed by gamma-butyrobetaine dioxygenase: 138020203, 138021242, 138025206, 138035450, 138037235, 138037991.
* Pseudouridine <=> Pseudouridine 5'-phosphate. ATP + Pseudouridine <=> ADP + Pseudouridine 5'-phosphate (R03315, EC 2.7.1.83). Catalysed by pseudouridylate synthase / pseudouridine kinase: 138032464.
* Protein lysine <=> Procollagen 5-hydroxy-L-lysine. Protein lysine + 2-Oxoglutarate + Oxygen <=> Procollagen 5-hydroxy-L-lysine + Succinate + CO2 (R03376, EC 1.14.11.4). Catalysed by procollagen-lysine,2-oxoglutarate 5-dioxygenase 2: 138051177.
* Procollagen 5-hydroxy-L-lysine <=> 5-(D-Galactosyloxy)-L-lysine-procollagen. UDP-alpha-D-galactose + Procollagen 5-hydroxy-L-lysine <=> UDP + 5-(D-Galactosyloxy)-L-lysine-procollagen (R03380, EC 2.4.1.50). Catalysed by collagen beta-1,O-galactosyltransferase: 138020782, 138020921.
* L-Hydroxylysine <=> 5-Phosphooxy-L-lysine. GTP + L-Hydroxylysine <=> GDP + 5-Phosphooxy-L-lysine (R03378, EC 2.7.1.81). Catalysed by hydroxylysine kinase: 138028542, 138038595, 138052927.

The pathway described above: Metabolic pathways - Montipora capricornis (leaf plate montipora)
KEGG pathway mcaz01100
